# Dioxin degradation - Burkholderia cepacia ATCC 25416
KEGG pathway bcep00621
Organism: Burkholderia cepacia ATCC 25416 (Prokaryotes > Bacteria > Betaproteobacteria > Burkholderia)
Genes are placed on KEGG's reference pathway by orthology. The organism may not use every step.
Class: Metabolism > Xenobiotics biodegradation and metabolism

Reactions:
- 2-Hydroxy-2,4-pentadienoate => 4-Hydroxy-2-oxopentanoate. 2-Hydroxy-2,4-pentadienoate + H2O <=> 4-Hydroxy-2-oxopentanoate (R02601, EC 4.2.1.80). Catalysed by 2-oxopent-4-enoate/cis-2-oxohex-4-enoate hydratase: APZ15_31155.
- 4-Hydroxy-2-oxopentanoate => Pyruvate + Acetaldehyde. Acetaldehyde + Pyruvate <=> 4-Hydroxy-2-oxopentanoate (R00750, EC 4.1.3.39). Catalysed by 4-hydroxy-2-oxovalerate/4-hydroxy-2-oxohexanoate aldolase: APZ15_31145.
- Acetaldehyde => Acetyl-CoA. Acetaldehyde + CoA + NAD+ <=> Acetyl-CoA + NADH + H+ (R00228, EC 1.2.1.10). Catalysed by acetaldehyde/propanal dehydrogenase: APZ15_31150.
- 2-Hydroxymuconate <=> gamma-Oxalocrotonate (R03966, EC 5.3.2.6). Catalysed by 4-oxalocrotonate tautomerase: APZ15_20000, APZ15_21230, APZ15_29625, APZ15_37970.
